# Metabolic pathways - Mannheimia sp. USDA-ARS-USMARC-1261 (part 2 of 6)
KEGG pathway mvr01100
Organism: Mannheimia sp. USDA-ARS-USMARC-1261 (Prokaryotes > Bacteria > other Gammaproteobacteria > Mannheimia)
Derived from the reference map by orthology, which does not show that the pathway is active here.

KDO2-lipid A biosynthesis, Raetz pathway, LpxL-LpxM type (module M00060, complete in this genome):
7) 2,3,2'3'-Tetrakis(3-hydroxytetradecanoyl)-D-glucosaminyl-1,6-beta-D-glucosamine 1,4'-bisphosphate <=> 3-Deoxy-D-manno-octulosonyl-lipid IV(A). 2,3,2'3'-Tetrakis(3-hydroxytetradecanoyl)-D-glucosaminyl-1,6-beta-D-glucosamine 1,4'-bisphosphate + CMP-3-deoxy-D-manno-octulosonate <=> 3-Deoxy-D-manno-octulosonyl-lipid IV(A) + CMP (R04658, EC 2.4.99.12). Catalysed by 3-deoxy-D-manno-octulosonic-acid transferase: X781_7240.
8) 3-Deoxy-D-manno-octulosonyl-lipid IV(A) <=> KDO2-lipid IVA. 3-Deoxy-D-manno-octulosonyl-lipid IV(A) + CMP-3-deoxy-D-manno-octulosonate <=> KDO2-lipid IVA + CMP (R05074, EC 2.4.99.13). Catalysed by 3-deoxy-D-manno-octulosonic-acid transferase: X781_7240.
9) KDO2-lipid IVA <=> Lauroyl-KDO2-lipid IV(A). Dodecanoyl-[acyl-carrier protein] + KDO2-lipid IVA <=> Lauroyl-KDO2-lipid IV(A) + Acyl-carrier protein (R05146, EC 2.3.1.241). Catalysed by Kdo2-lipid IVA lauroyltransferase/acyltransferase: X781_8540.
10) Lauroyl-KDO2-lipid IV(A) <=> KDO2-lipid A. Tetradecanoyl-[acp] + Lauroyl-KDO2-lipid IV(A) <=> KDO2-lipid A + Acyl-carrier protein (R05075, EC 2.3.1.243). Catalysed by lauroyl-Kdo2-lipid IVA myristoyltransferase: X781_18010.

Lysine biosynthesis, succinyl-DAP pathway, aspartate => lysine (module M00016, complete in this genome):
1) L-Aspartate <=> 4-Phospho-L-aspartate. ATP + L-Aspartate <=> ADP + 4-Phospho-L-aspartate (R00480, EC 2.7.2.4). Catalysed by aspartate kinase: X781_11510; bifunctional aspartokinase / homoserine dehydrogenase 1: X781_6270.
2) 4-Phospho-L-aspartate <=> L-Aspartate 4-semialdehyde. L-Aspartate 4-semialdehyde + Orthophosphate + NADP+ <=> 4-Phospho-L-aspartate + NADPH + H+ (R02291, EC 1.2.1.11). Catalysed by aspartate-semialdehyde dehydrogenase: X781_6340.
3) L-Aspartate 4-semialdehyde <=> (2S,4S)-4-Hydroxy-2,3,4,5-tetrahydrodipicolinate. L-Aspartate 4-semialdehyde + Pyruvate <=> (2S,4S)-4-Hydroxy-2,3,4,5-tetrahydrodipicolinate + H2O (R10147, EC 4.3.3.7). Catalysed by 4-hydroxy-tetrahydrodipicolinate synthase: X781_8550.
4) (2S,4S)-4-Hydroxy-2,3,4,5-tetrahydrodipicolinate <=> 2,3,4,5-Tetrahydrodipicolinate. 2,3,4,5-Tetrahydrodipicolinate + NAD+ + H2O <=> (2S,4S)-4-Hydroxy-2,3,4,5-tetrahydrodipicolinate + NADH + H+ (R04198, EC 1.17.1.8). Catalysed by 4-hydroxy-tetrahydrodipicolinate reductase: X781_12180. Alternatively: 2,3,4,5-Tetrahydrodipicolinate + NADP+ + H2O <=> (2S,4S)-4-Hydroxy-2,3,4,5-tetrahydrodipicolinate + NADPH + H+ (R04199, EC 1.17.1.8). Catalysed by 4-hydroxy-tetrahydrodipicolinate reductase: X781_12180.
5) 2,3,4,5-Tetrahydrodipicolinate <=> N-Succinyl-2-L-amino-6-oxoheptanedioate. Succinyl-CoA + 2,3,4,5-Tetrahydrodipicolinate + H2O <=> CoA + N-Succinyl-2-L-amino-6-oxoheptanedioate (R04365, EC 2.3.1.117). Catalysed by 2,3,4,5-tetrahydropyridine-2,6-dicarboxylate N-succinyltransferase: X781_22260.
6) N-Succinyl-2-L-amino-6-oxoheptanedioate <=> N-Succinyl-LL-2,6-diaminoheptanedioate. N-Succinyl-LL-2,6-diaminoheptanedioate + 2-Oxoglutarate <=> N-Succinyl-2-L-amino-6-oxoheptanedioate + L-Glutamate (R04475, EC 2.6.1.17). Catalysed by acetylornithine/N-succinyldiaminopimelate aminotransferase: X781_6230.
7) N-Succinyl-LL-2,6-diaminoheptanedioate <=> LL-2,6-Diaminoheptanedioate. N-Succinyl-LL-2,6-diaminoheptanedioate + H2O <=> Succinate + LL-2,6-Diaminoheptanedioate (R02734, EC 3.5.1.18). Catalysed by succinyl-diaminopimelate desuccinylase: X781_2650.
8) LL-2,6-Diaminoheptanedioate <=> meso-2,6-Diaminoheptanedioate (R02735, EC 5.1.1.7). Catalysed by diaminopimelate epimerase: X781_1700.
9) meso-2,6-Diaminoheptanedioate <=> L-Lysine. meso-2,6-Diaminoheptanedioate <=> L-Lysine + CO2 (R00451, EC 4.1.1.20). Catalysed by diaminopimelate decarboxylase: X781_22730.

Heme biosynthesis, plants and bacteria, glutamate => heme (module M00121, complete in this genome):
1) L-Glutamate <=> L-Glutamyl-tRNA(Glu). tRNA(Glu) + L-Glutamate + ATP <=> L-Glutamyl-tRNA(Glu) + Diphosphate + AMP (R05578, EC 6.1.1.17). Catalysed by glutamyl-tRNA synthetase: X781_4260.
2) L-Glutamyl-tRNA(Glu) <=> (S)-4-Amino-5-oxopentanoate. L-Glutamyl-tRNA(Glu) + NADPH + H+ <=> (S)-4-Amino-5-oxopentanoate + tRNA(Glu) + NADP+ (R04109, EC 1.2.1.70). Catalysed by glutamyl-tRNA reductase: X781_15000.
3) (S)-4-Amino-5-oxopentanoate <=> 5-Aminolevulinate. 5-Aminolevulinate <=> (S)-4-Amino-5-oxopentanoate (R02272, EC 5.4.3.8). Catalysed by glutamate-1-semialdehyde 2,1-aminomutase: X781_2120.
4) 5-Aminolevulinate <=> Porphobilinogen. 2 5-Aminolevulinate <=> Porphobilinogen + 2 H2O (R00036, EC 4.2.1.24). Catalysed by porphobilinogen synthase: X781_20270.
5) Porphobilinogen <=> Hydroxymethylbilane. 4 Porphobilinogen + H2O <=> Hydroxymethylbilane + 4 Ammonia (R00084, EC 2.5.1.61). Catalysed by hydroxymethylbilane synthase: X781_7380.
6) Hydroxymethylbilane <=> Uroporphyrinogen III. Hydroxymethylbilane <=> Uroporphyrinogen III + H2O (R03165, EC 4.2.1.75). Catalysed by uroporphyrinogen-III synthase: X781_7390.
7) Uroporphyrinogen III <=> Coproporphyrinogen III. Uroporphyrinogen III <=> Coproporphyrinogen III + 4 CO2 (R03197, EC 4.1.1.37). Catalysed by uroporphyrinogen decarboxylase: X781_4320.
8) Coproporphyrinogen III <=> Protoporphyrinogen IX. Coproporphyrinogen III + 2 S-Adenosyl-L-methionine <=> Protoporphyrinogen IX + 2 CO2 + 2 L-Methionine + 2 5'-Deoxyadenosine (R06895, EC 1.3.98.3). Catalysed by oxygen-independent coproporphyrinogen III oxidase: X781_15720.
9) Protoporphyrinogen IX <=> Protoporphyrin. Protoporphyrinogen IX + 3 Quinone <=> Protoporphyrin + 3 Hydroquinone (R09489, EC 1.3.5.3). Catalysed by menaquinone-dependent protoporphyrinogen oxidase: X781_22920.
10) Protoporphyrin <=> Heme. Protoporphyrin + Fe2+ <=> Heme + 2 H+ (R00310, EC 4.98.1.1). Catalysed by protoporphyrin/coproporphyrin ferrochelatase: X781_20090.

Menaquinone biosynthesis, chorismate (+ polyprenyl-PP) => menaquinol (module M00116, complete in this genome):
1) Chorismate <=> Isochorismate (R01717, EC 5.4.4.2). Catalysed by menaquinone-specific isochorismate synthase: X781_5920.
2) Isochorismate <=> 2-Succinyl-5-enolpyruvyl-6-hydroxy-3-cyclohexene-1-carboxylate. Isochorismate + 2-Oxoglutarate <=> 2-Succinyl-5-enolpyruvyl-6-hydroxy-3-cyclohexene-1-carboxylate + CO2 (R08165, EC 2.2.1.9). Catalysed by 2-succinyl-5-enolpyruvyl-6-hydroxy-3-cyclohexene-1-carboxylate synthase: X781_22180.
3) 2-Succinyl-5-enolpyruvyl-6-hydroxy-3-cyclohexene-1-carboxylate <=> (1R,6R)-6-Hydroxy-2-succinylcyclohexa-2,4-diene-1-carboxylate. 2-Succinyl-5-enolpyruvyl-6-hydroxy-3-cyclohexene-1-carboxylate <=> (1R,6R)-6-Hydroxy-2-succinylcyclohexa-2,4-diene-1-carboxylate + Pyruvate (R08166, EC 4.2.99.20). Catalysed by 2-succinyl-6-hydroxy-2,4-cyclohexadiene-1-carboxylate synthase: X781_22190.
4) (1R,6R)-6-Hydroxy-2-succinylcyclohexa-2,4-diene-1-carboxylate <=> 2-Succinylbenzoate. 2-Succinylbenzoate + H2O <=> (1R,6R)-6-Hydroxy-2-succinylcyclohexa-2,4-diene-1-carboxylate (R04031, EC 4.2.1.113). Catalysed by o-succinylbenzoate synthase: X781_8670.
5) 2-Succinylbenzoate <=> 2-Succinylbenzoyl-CoA. ATP + 2-Succinylbenzoate + CoA <=> AMP + Diphosphate + 2-Succinylbenzoyl-CoA (R04030, EC 6.2.1.26). Catalysed by o-succinylbenzoate---CoA ligase: X781_10990.
6) 2-Succinylbenzoyl-CoA <=> 1,4-Dihydroxy-2-naphthoyl-CoA. 2-Succinylbenzoyl-CoA <=> 1,4-Dihydroxy-2-naphthoyl-CoA + H2O (R07263, EC 4.1.3.36). Catalysed by naphthoate synthase: X781_2560.
7) 1,4-Dihydroxy-2-naphthoyl-CoA <=> 1,4-Dihydroxy-2-naphthoate. 1,4-Dihydroxy-2-naphthoyl-CoA + H2O <=> 1,4-Dihydroxy-2-naphthoate + CoA (R07262, EC 3.1.2.28). Catalysed by 1,4-dihydroxy-2-naphthoyl-CoA hydrolase: X781_21710.
8) 1,4-Dihydroxy-2-naphthoate + all-trans-Polyprenyl diphosphate <=> Demethylmenaquinol. all-trans-Polyprenyl diphosphate + 1,4-Dihydroxy-2-naphthoate <=> Demethylmenaquinol + Diphosphate + CO2 (R10757, EC 2.5.1.74). Catalysed by 1,4-dihydroxy-2-naphthoate polyprenyltransferase: X781_19870.
9) Demethylmenaquinol <=> Menaquinol. Demethylmenaquinol + S-Adenosyl-L-methionine <=> Menaquinol + S-Adenosyl-L-homocysteine (R09736, EC 2.1.1.163). Catalysed by demethylmenaquinone methyltransferase / 2-methoxy-6-polyprenyl-1,4-benzoquinol methylase: X781_20330.

Ubiquinone biosynthesis, prokaryotes, chorismate (+ polyprenyl-PP) => ubiquinol (module M00117, complete in this genome):
1) Chorismate <=> 4-Hydroxybenzoate. 4-Hydroxybenzoate + Pyruvate <=> Chorismate (R01302, EC 4.1.3.40). Catalysed by chorismate lyase: X781_23340.
2) 4-Hydroxybenzoate + all-trans-Polyprenyl diphosphate <=> 4-Hydroxy-3-polyprenylbenzoate. all-trans-Polyprenyl diphosphate + 4-Hydroxybenzoate <=> 4-Hydroxy-3-polyprenylbenzoate + Diphosphate (R05000, EC 2.5.1.39). Catalysed by 4-hydroxybenzoate polyprenyltransferase: X781_10510.
3) 4-Hydroxy-3-polyprenylbenzoate <=> 2-Polyprenylphenol. 2-Polyprenylphenol + CO2 <=> 4-Hydroxy-3-polyprenylbenzoate (R04985, EC 4.1.1.98). Catalysed by 4-hydroxy-3-polyprenylbenzoate decarboxylase: X781_4030; flavin prenyltransferase: X781_11660.
4) 2-Polyprenylphenol <=> 2-Polyprenyl-6-hydroxyphenol. 2-Polyprenylphenol + NADPH + H+ + Oxygen <=> 2-Polyprenyl-6-hydroxyphenol + NADP+ + H2O (R08768, EC 1.14.13.240). Catalysed by 2-polyprenylphenol 6-hydroxylase: X781_6830.
5) 2-Polyprenyl-6-hydroxyphenol <=> 2-Polyprenyl-6-methoxyphenol. 2-Polyprenyl-6-hydroxyphenol + S-Adenosyl-L-methionine <=> 2-Polyprenyl-6-methoxyphenol + S-Adenosyl-L-homocysteine (R08769, EC 2.1.1.222). Catalysed by 2-polyprenyl-6-hydroxyphenyl methylase / 3-demethylubiquinone-9 3-methyltransferase: X781_7040.
6) 2-Polyprenyl-6-methoxyphenol <=> 2-Methoxy-6-all-trans-polyprenyl-1,4-benzoquinol. 2-Polyprenyl-6-methoxyphenol + Oxygen <=> 2-Methoxy-6-all-trans-polyprenyl-1,4-benzoquinol + H2O (R12658, EC 1.14.13.-). Catalysed by 2-octaprenyl-6-methoxyphenol hydroxylase: X781_16520.
7) 2-Methoxy-6-all-trans-polyprenyl-1,4-benzoquinol <=> 5-Methoxy-2-methyl-3-(all-trans-polyprenyl)benzene-1,4-diol. S-Adenosyl-L-methionine + 2-Methoxy-6-all-trans-polyprenyl-1,4-benzoquinol <=> S-Adenosyl-L-homocysteine + 5-Methoxy-2-methyl-3-(all-trans-polyprenyl)benzene-1,4-diol (R09737, EC 2.1.1.201). Catalysed by demethylmenaquinone methyltransferase / 2-methoxy-6-polyprenyl-1,4-benzoquinol methylase: X781_20330.
8) 5-Methoxy-2-methyl-3-(all-trans-polyprenyl)benzene-1,4-diol <=> 3-Demethylubiquinol. 5-Methoxy-2-methyl-3-(all-trans-polyprenyl)benzene-1,4-diol + Reduced acceptor + Oxygen <=> 3-Demethylubiquinol + Acceptor + H2O (R12067, EC 1.14.99.60). Catalysed by 3-demethoxyubiquinol 3-hydroxylase: X781_22220.
9) 3-Demethylubiquinol <=> Ubiquinol. S-Adenosyl-L-methionine + 3-Demethylubiquinol <=> S-Adenosyl-L-homocysteine + Ubiquinol (R12657, EC 2.1.1.64). Catalysed by 2-polyprenyl-6-hydroxyphenyl methylase / 3-demethylubiquinone-9 3-methyltransferase: X781_7040.

Methionine biosynthesis, aspartate => homoserine => methionine (module M00017, complete in this genome):
1) L-Aspartate <=> 4-Phospho-L-aspartate. Reaction R00480 (X781_11510, X781_6270), as in step 1 of module M00016.
2) 4-Phospho-L-aspartate <=> L-Aspartate 4-semialdehyde. Reaction R02291 (X781_6340), as in step 2 of module M00016.
3) L-Aspartate 4-semialdehyde <=> L-Homoserine. L-Homoserine + NAD+ <=> L-Aspartate 4-semialdehyde + NADH + H+ (R01773, EC 1.1.1.3). Catalysed by bifunctional aspartokinase / homoserine dehydrogenase 1: X781_6270. Alternatively: L-Homoserine + NADP+ <=> L-Aspartate 4-semialdehyde + NADPH + H+ (R01775, EC 1.1.1.3). Catalysed by bifunctional aspartokinase / homoserine dehydrogenase 1: X781_6270.
4) L-Homoserine <=> O-Succinyl-L-homoserine. Succinyl-CoA + L-Homoserine <=> CoA + O-Succinyl-L-homoserine (R01777, EC 2.3.1.46). Catalysed by homoserine O-acetyltransferase/O-succinyltransferase: X781_13200.
5) O-Succinyl-L-homoserine <=> L-Cystathionine. O-Succinyl-L-homoserine + L-Cysteine <=> L-Cystathionine + Succinate (R03260, EC 2.5.1.48). Catalysed by cystathionine gamma-synthase: X781_12190.
6) From the product of step 3: L-Homoserine <=> O-Phospho-L-homoserine. ATP + L-Homoserine <=> ADP + O-Phospho-L-homoserine (R01771, EC 2.7.1.39). Catalysed by homoserine kinase: X781_6260.
7) O-Phospho-L-homoserine <=> L-Cystathionine. Reaction R13363. No gene is listed for this step.
8) L-Cystathionine <=> L-Homocysteine. L-Cystathionine + H2O <=> L-Homocysteine + Ammonia + Pyruvate (R01286, EC 4.4.1.13). Catalysed by cysteine-S-conjugate beta-lyase: X781_8800.
9) L-Homocysteine <=> L-Methionine. 5-Methyltetrahydropteroyltri-L-glutamate + L-Homocysteine <=> Tetrahydropteroyltri-L-glutamate + L-Methionine (R04405, EC 2.1.1.14). Catalysed by 5-methyltetrahydropteroyltriglutamate--homocysteine methyltransferase: X781_17610.

Deoxyribonucleotide biosynthesis, ADP/GDP/CDP/UDP => dATP/dGTP/dCTP/dUTP (module M00053, complete in this genome):
1) ADP <=> dADP. dADP + Thioredoxin disulfide + H2O <=> Thioredoxin + ADP (R02017, EC 1.17.4.1). Catalysed by ribonucleoside-diphosphate reductase alpha chain: X781_11870, X781_4520; ribonucleoside-diphosphate reductase beta chain: X781_11880, X781_4530.
2) dADP <=> dATP. ATP + dADP <=> ADP + dATP (R01137, EC 2.7.4.6). Catalysed by nucleoside-diphosphate kinase: X781_8640.
3) New starting compound: GDP <=> dGDP. dGDP + Thioredoxin disulfide + H2O <=> GDP + Thioredoxin (R02019, EC 1.17.4.1). Catalysed by ribonucleoside-diphosphate reductase alpha chain: X781_11870, X781_4520; ribonucleoside-diphosphate reductase beta chain: X781_11880, X781_4530.
4) dGDP <=> dGTP. ATP + dGDP <=> ADP + dGTP (R01857, EC 2.7.4.6). Catalysed by nucleoside-diphosphate kinase: X781_8640.
5) New starting compound: CDP <=> dCDP. dCDP + Thioredoxin disulfide + H2O <=> Thioredoxin + CDP (R02024, EC 1.17.4.1). Catalysed by ribonucleoside-diphosphate reductase alpha chain: X781_11870, X781_4520; ribonucleoside-diphosphate reductase beta chain: X781_11880, X781_4530.
6) dCDP <=> dCTP. ATP + dCDP <=> ADP + dCTP (R02326, EC 2.7.4.6). Catalysed by nucleoside-diphosphate kinase: X781_8640.
7) New starting compound: UDP <=> dUDP. dUDP + Thioredoxin disulfide + H2O <=> Thioredoxin + UDP (R02018, EC 1.17.4.1). Catalysed by ribonucleoside-diphosphate reductase alpha chain: X781_11870, X781_4520; ribonucleoside-diphosphate reductase beta chain: X781_11880, X781_4530.
8) dUDP <=> dUTP. ATP + dUDP <=> ADP + dUTP (R02331, EC 2.7.4.6). Catalysed by nucleoside-diphosphate kinase: X781_8640.

Gluconeogenesis, oxaloacetate => fructose-6P (module M00003, complete in this genome):
1) Oxaloacetate <=> Phosphoenolpyruvate. ATP + Oxaloacetate <=> ADP + Phosphoenolpyruvate + CO2 (R00341, EC 4.1.1.49). Catalysed by phosphoenolpyruvate carboxykinase (ATP): X781_14080.
2) Phosphoenolpyruvate <=> 2-Phospho-D-glycerate. 2-Phospho-D-glycerate <=> Phosphoenolpyruvate + H2O (R00658, EC 4.2.1.11). Catalysed by enolase 1/2/3: X781_16480.
3) 2-Phospho-D-glycerate <=> 3-Phospho-D-glycerate (R01518, EC 5.4.2.11). Catalysed by 2,3-bisphosphoglycerate-dependent phosphoglycerate mutase: X781_10390.
4) 3-Phospho-D-glycerate <=> 3-Phospho-D-glyceroyl phosphate. ATP + 3-Phospho-D-glycerate <=> ADP + 3-Phospho-D-glyceroyl phosphate (R01512, EC 2.7.2.3). Catalysed by phosphoglycerate kinase: X781_16770.
5) 3-Phospho-D-glyceroyl phosphate <=> D-Glyceraldehyde 3-phosphate. D-Glyceraldehyde 3-phosphate + Orthophosphate + NAD+ <=> 3-Phospho-D-glyceroyl phosphate + NADH + H+ (R01061, EC 1.2.1.12). Catalysed by glyceraldehyde 3-phosphate dehydrogenase (phosphorylating): X781_10910.
6) D-Glyceraldehyde 3-phosphate <=> Glycerone phosphate (R01015, EC 5.3.1.1). Catalysed by triosephosphate isomerase (TIM): X781_3370.
7) Glycerone phosphate + D-Glyceraldehyde 3-phosphate <=> D-Fructose 1,6-bisphosphate. D-Fructose 1,6-bisphosphate <=> Glycerone phosphate + D-Glyceraldehyde 3-phosphate (R01068, EC 4.1.2.13). Catalysed by fructose-bisphosphate aldolase, class II: X781_16760.
8) D-Fructose 1,6-bisphosphate <=> D-Fructose 6-phosphate. D-Fructose 1,6-bisphosphate + H2O <=> D-Fructose 6-phosphate + Orthophosphate (R00762, EC 3.1.3.11). Catalysed by fructose-1,6-bisphosphatase II: X781_12310; fructose-1,6-bisphosphatase I: X781_3160.

Siroheme biosynthesis, glutamyl-tRNA => siroheme (module M00846, complete in this genome):
1) L-Glutamyl-tRNA(Glu) <=> (S)-4-Amino-5-oxopentanoate. Reaction R04109 (X781_15000), as in step 2 of module M00121.
2) (S)-4-Amino-5-oxopentanoate <=> 5-Aminolevulinate. Reaction R02272 (X781_2120), as in step 3 of module M00121.
3) 5-Aminolevulinate <=> Porphobilinogen. Reaction R00036 (X781_20270), as in step 4 of module M00121.
4) Porphobilinogen <=> Hydroxymethylbilane. Reaction R00084 (X781_7380), as in step 5 of module M00121.
5) Hydroxymethylbilane <=> Uroporphyrinogen III. Reaction R03165 (X781_7390), as in step 6 of module M00121.
6) Uroporphyrinogen III <=> Precorrin 2. 2 S-Adenosyl-L-methionine + Uroporphyrinogen III <=> 2 S-Adenosyl-L-homocysteine + Precorrin 2 (R03194, EC 2.1.1.107). Catalysed by uroporphyrin-III C-methyltransferase / precorrin-2 dehydrogenase / sirohydrochlorin ferrochelatase: X781_13380; uroporphyrin-III C-methyltransferase: X781_7400.
7) Precorrin 2 <=> Sirohydrochlorin. Precorrin 2 + NAD+ <=> Sirohydrochlorin + NADH + H+ (R03947, EC 1.3.1.76). Catalysed by uroporphyrin-III C-methyltransferase / precorrin-2 dehydrogenase / sirohydrochlorin ferrochelatase: X781_13380.
8) Sirohydrochlorin <=> Siroheme. Siroheme + 2 H+ <=> Fe2+ + Sirohydrochlorin (R02864, EC 4.99.1.4). Catalysed by uroporphyrin-III C-methyltransferase / precorrin-2 dehydrogenase / sirohydrochlorin ferrochelatase: X781_13380.

PreQ1 biosynthesis, GTP => 7-Aminomethyl-7-deazaguanine (module M00988, complete in this genome):
1) GTP <=> Formamidopyrimidine nucleoside triphosphate. Reaction R00428 (X781_7500), as in step 1 of module M00126.
2) Formamidopyrimidine nucleoside triphosphate <=> 2,5-Diaminopyrimidine nucleoside triphosphate. Reaction R05046 (X781_7500), as in step 2 of module M00126.
3) 2,5-Diaminopyrimidine nucleoside triphosphate <=> 2,5-Diamino-6-(5'-triphosphoryl-3',4'-trihydroxy-2'-oxopentyl)-amino-4-oxopyrimidine. Reaction R05048 (X781_7500), as in step 3 of module M00126.
4) 2,5-Diamino-6-(5'-triphosphoryl-3',4'-trihydroxy-2'-oxopentyl)-amino-4-oxopyrimidine <=> 7,8-Dihydroneopterin 3'-triphosphate. Reaction R04639 (X781_7500), as in step 4 of module M00126.
5) 7,8-Dihydroneopterin 3'-triphosphate <=> 6-Carboxy-5,6,7,8-tetrahydropterin. 7,8-Dihydroneopterin 3'-triphosphate + H2O <=> 6-Carboxy-5,6,7,8-tetrahydropterin + Acetaldehyde + Triphosphate (R09959, EC 4.1.2.50). Catalysed by 6-pyruvoyltetrahydropterin/6-carboxytetrahydropterin synthase: X781_5890.
6) 6-Carboxy-5,6,7,8-tetrahydropterin <=> 7-Carboxy-7-carbaguanine. 6-Carboxy-5,6,7,8-tetrahydropterin <=> 7-Carboxy-7-carbaguanine + Ammonia (R10002, EC 4.3.99.3). Catalysed by 7-carboxy-7-deazaguanine synthase: X781_5900.
7) 7-Carboxy-7-carbaguanine <=> 7-Cyano-7-carbaguanine. 2 ATP + Ammonia + 7-Carboxy-7-carbaguanine <=> 2 AMP + 2 Diphosphate + 7-Cyano-7-carbaguanine (R09978, EC 6.3.4.20). Catalysed by 7-cyano-7-deazaguanine synthase: X781_5880.
8) 7-Cyano-7-carbaguanine <=> 7-Aminomethyl-7-carbaguanine. 7-Aminomethyl-7-carbaguanine + 2 NADP+ <=> 7-Cyano-7-carbaguanine + 2 NADPH + 2 H+ (R07605, EC 1.7.1.13). Catalysed by 7-cyano-7-deazaguanine reductase: X781_14880.

Shikimate pathway, phosphoenolpyruvate + erythrose-4P => chorismate (module M00022, complete in this genome):
1) Phosphoenolpyruvate + D-Erythrose 4-phosphate <=> 2-Dehydro-3-deoxy-D-arabino-heptonate 7-phosphate. Phosphoenolpyruvate + D-Erythrose 4-phosphate + H2O <=> 2-Dehydro-3-deoxy-D-arabino-heptonate 7-phosphate + Orthophosphate (R01826, EC 2.5.1.54). Catalysed by 3-deoxy-7-phosphoheptulonate synthase: X781_12360, X781_17740.
2) 2-Dehydro-3-deoxy-D-arabino-heptonate 7-phosphate <=> 3-Dehydroquinate. 2-Dehydro-3-deoxy-D-arabino-heptonate 7-phosphate <=> 3-Dehydroquinate + Orthophosphate (R03083, EC 4.2.3.4). Catalysed by 3-dehydroquinate synthase: X781_16810.
3) 3-Dehydroquinate <=> 3-Dehydroshikimate. 3-Dehydroquinate <=> 3-Dehydroshikimate + H2O (R03084, EC 4.2.1.10). Catalysed by 3-dehydroquinate dehydratase II: X781_22280.
4) 3-Dehydroshikimate <=> Shikimate. Shikimate + NADP+ <=> 3-Dehydroshikimate + NADPH + H+ (R02413, EC 1.1.1.25). Catalysed by shikimate dehydrogenase: X781_17060.
5) Shikimate <=> Shikimate 3-phosphate. ATP + Shikimate <=> ADP + Shikimate 3-phosphate (R02412, EC 2.7.1.71). Catalysed by shikimate kinase: X781_16820.
6) Shikimate 3-phosphate <=> 5-O-(1-Carboxyvinyl)-3-phosphoshikimate. Phosphoenolpyruvate + Shikimate 3-phosphate <=> Orthophosphate + 5-O-(1-Carboxyvinyl)-3-phosphoshikimate (R03460, EC 2.5.1.19). Catalysed by 3-phosphoshikimate 1-carboxyvinyltransferase: X781_13460.
7) 5-O-(1-Carboxyvinyl)-3-phosphoshikimate <=> Chorismate. 5-O-(1-Carboxyvinyl)-3-phosphoshikimate <=> Chorismate + Orthophosphate (R01714, EC 4.2.3.5). Catalysed by chorismate synthase: X781_10970.

UDP-MurNAc biosynthesis, Fru-6P => UDP-MurNAc (module M00995, complete in this genome):
1) D-Fructose 6-phosphate <=> D-Glucosamine 6-phosphate. L-Glutamine + D-Fructose 6-phosphate <=> L-Glutamate + D-Glucosamine 6-phosphate (R00768, EC 2.6.1.16). Catalysed by glutamine---fructose-6-phosphate transaminase (isomerizing): X781_1020.
2) D-Glucosamine 6-phosphate <=> alpha-D-Glucosamine 1-phosphate. alpha-D-Glucosamine 1-phosphate <=> D-Glucosamine 6-phosphate (R02060, EC 5.4.2.10). Catalysed by phosphoglucosamine mutase: X781_19800.
3) alpha-D-Glucosamine 1-phosphate <=> N-Acetyl-alpha-D-glucosamine 1-phosphate. Acetyl-CoA + alpha-D-Glucosamine 1-phosphate <=> CoA + N-Acetyl-alpha-D-glucosamine 1-phosphate (R05332, EC 2.3.1.157). Catalysed by bifunctional UDP-N-acetylglucosamine pyrophosphorylase / glucosamine-1-phosphate N-acetyltransferase: X781_13510.
4) N-Acetyl-alpha-D-glucosamine 1-phosphate <=> UDP-N-acetyl-alpha-D-glucosamine. UTP + N-Acetyl-alpha-D-glucosamine 1-phosphate <=> Diphosphate + UDP-N-acetyl-alpha-D-glucosamine (R00416, EC 2.7.7.23). Catalysed by bifunctional UDP-N-acetylglucosamine pyrophosphorylase / glucosamine-1-phosphate N-acetyltransferase: X781_13510.
5) UDP-N-acetyl-alpha-D-glucosamine <=> UDP-N-acetyl-3-(1-carboxyvinyl)-D-glucosamine. Phosphoenolpyruvate + UDP-N-acetyl-alpha-D-glucosamine <=> UDP-N-acetyl-3-(1-carboxyvinyl)-D-glucosamine + Orthophosphate (R00660, EC 2.5.1.7). Catalysed by UDP-N-acetylglucosamine 1-carboxyvinyltransferase: X781_5450.
6) UDP-N-acetyl-3-(1-carboxyvinyl)-D-glucosamine <=> UDP-N-acetylmuramate. UDP-N-acetylmuramate + NAD+ <=> UDP-N-acetyl-3-(1-carboxyvinyl)-D-glucosamine + NADH + H+ (R03191, EC 1.3.1.98). Catalysed by UDP-N-acetylmuramate dehydrogenase: X781_21550. Alternatively: UDP-N-acetylmuramate + NADP+ <=> UDP-N-acetyl-3-(1-carboxyvinyl)-D-glucosamine + NADPH + H+ (R03192, EC 1.3.1.98). Catalysed by UDP-N-acetylmuramate dehydrogenase: X781_21550.

Tryptophan biosynthesis, chorismate => tryptophan (module M00023, complete in this genome):
1) Chorismate <=> Anthranilate. Chorismate + Ammonia <=> Anthranilate + Pyruvate + H2O (R00985, EC 4.1.3.27). Catalysed by anthranilate synthase component I: X781_17280; anthranilate synthase component II: X781_17290. Alternatively: Chorismate + L-Glutamine <=> Anthranilate + Pyruvate + L-Glutamate (R00986, EC 4.1.3.27). Catalysed by anthranilate synthase component I: X781_17280; anthranilate synthase component II: X781_17290.
2) Anthranilate <=> N-(5-Phospho-D-ribosyl)anthranilate. N-(5-Phospho-D-ribosyl)anthranilate + Diphosphate <=> Anthranilate + 5-Phospho-alpha-D-ribose 1-diphosphate (R01073, EC 2.4.2.18). Catalysed by anthranilate phosphoribosyltransferase: X781_17310.
3) N-(5-Phospho-D-ribosyl)anthranilate <=> 1-(2-Carboxyphenylamino)-1-deoxy-D-ribulose 5-phosphate (R03509, EC 5.3.1.24). Catalysed by indole-3-glycerol phosphate synthase / phosphoribosylanthranilate isomerase: X781_14300.
4) 1-(2-Carboxyphenylamino)-1-deoxy-D-ribulose 5-phosphate <=> Indoleglycerol phosphate. 1-(2-Carboxyphenylamino)-1-deoxy-D-ribulose 5-phosphate <=> Indoleglycerol phosphate + CO2 + H2O (R03508, EC 4.1.1.48). Catalysed by indole-3-glycerol phosphate synthase / phosphoribosylanthranilate isomerase: X781_14300.
5) Indoleglycerol phosphate <=> L-Tryptophan. L-Serine + Indoleglycerol phosphate <=> L-Tryptophan + D-Glyceraldehyde 3-phosphate + H2O (R02722, EC 4.2.1.20). Catalysed by tryptophan synthase alpha chain: X781_13130; tryptophan synthase beta chain: X781_13140.

Pyrimidine deoxyribonucleotide biosynthesis, UDP => dTTP (module M00938, complete in this genome):
1) UDP <=> dUDP. Reaction R02018 (X781_11870, X781_4520, X781_11880, X781_4530), as in step 7 of module M00053.
2) dUDP <=> dUTP. Reaction R02331 (X781_8640), as in step 8 of module M00053.
3) dUTP <=> dUMP. dUTP + H2O <=> dUMP + Diphosphate (R02100, EC 3.6.1.23). Catalysed by dUTP diphosphatase: X781_21510.
4) dUMP <=> dTMP. dUMP + 5,10-Methylenetetrahydrofolate <=> Dihydrofolate + dTMP (R02101, EC 2.1.1.45). Catalysed by thymidylate synthase: X781_4290.
5) dTMP <=> dTDP. ATP + dTMP <=> ADP + dTDP (R02094, EC 2.7.4.9). Catalysed by dTMP kinase: X781_2280.
6) dTDP <=> dTTP. ATP + dTDP <=> ADP + dTTP (R02093, EC 2.7.4.6). Catalysed by nucleoside-diphosphate kinase: X781_8640.

Ornithine biosynthesis, glutamate => ornithine (module M00028, complete in this genome):
1) L-Glutamate <=> N-Acetyl-L-glutamate. Acetyl-CoA + L-Glutamate <=> CoA + N-Acetyl-L-glutamate (R00259, EC 2.3.1.1). Catalysed by amino-acid N-acetyltransferase: X781_12270.
2) N-Acetyl-L-glutamate <=> N-Acetyl-L-glutamate 5-phosphate. ATP + N-Acetyl-L-glutamate <=> ADP + N-Acetyl-L-glutamate 5-phosphate (R02649, EC 2.7.2.8). Catalysed by acetylglutamate kinase: X781_6220.
3) N-Acetyl-L-glutamate 5-phosphate <=> N-Acetyl-L-glutamate 5-semialdehyde. N-Acetyl-L-glutamate 5-semialdehyde + Orthophosphate + NADP+ <=> N-Acetyl-L-glutamate 5-phosphate + NADPH + H+ (R03443, EC 1.2.1.38). Catalysed by N-acetyl-gamma-glutamyl-phosphate reductase: X781_6210.
4) N-Acetyl-L-glutamate 5-semialdehyde <=> N-Acetylornithine. N-Acetylornithine + 2-Oxoglutarate <=> N-Acetyl-L-glutamate 5-semialdehyde + L-Glutamate (R02283, EC 2.6.1.11). Catalysed by acetylornithine/N-succinyldiaminopimelate aminotransferase: X781_6230.
5) N-Acetylornithine <=> L-Ornithine. N-Acetylornithine + H2O <=> Acetate + L-Ornithine (R00669, EC 3.5.1.16). Catalysed by acetylornithine deacetylase: X781_18860.

Guanine ribonucleotide biosynthesis, IMP => GDP,GTP (module M00050, complete in this genome):
1) IMP <=> Xanthosine 5'-phosphate. IMP + NAD+ + H2O <=> Xanthosine 5'-phosphate + NADH + H+ (R01130, EC 1.1.1.205). Catalysed by IMP dehydrogenase: X781_13550.
2) Xanthosine 5'-phosphate <=> GMP. ATP + Xanthosine 5'-phosphate + Ammonia <=> AMP + Diphosphate + GMP (R01230, EC 6.3.5.2). Catalysed by GMP synthase (glutamine-hydrolysing): X781_13520. Alternatively: ATP + Xanthosine 5'-phosphate + L-Glutamine + H2O <=> AMP + Diphosphate + GMP + L-Glutamate (R01231, EC 6.3.5.2). Catalysed by GMP synthase (glutamine-hydrolysing): X781_13520.
3) GMP <=> GDP. ATP + GMP <=> ADP + GDP (R00332, EC 2.7.4.8). Catalysed by guanylate kinase: X781_17930.
4) GDP <=> GTP. ATP + GDP <=> ADP + GTP (R00330, EC 2.7.4.6). Catalysed by nucleoside-diphosphate kinase: X781_8640.

Pyrimidine ribonucleotide biosynthesis, UMP => UDP/UTP,CDP/CTP (module M00052, complete in this genome):
1) UMP <=> UDP. ATP + UMP <=> ADP + UDP (R00158, EC 2.7.4.22). Catalysed by uridylate kinase: X781_10370.
2) UDP <=> UTP. ATP + UDP <=> ADP + UTP (R00156, EC 2.7.4.6). Catalysed by nucleoside-diphosphate kinase: X781_8640.
3) UTP <=> CTP. ATP + UTP + Ammonia <=> ADP + Orthophosphate + CTP (R00571, EC 6.3.4.2). Catalysed by CTP synthase: X781_18660. Alternatively: ATP + UTP + L-Glutamine + H2O <=> ADP + Orthophosphate + CTP + L-Glutamate (R00573, EC 6.3.4.2). Catalysed by CTP synthase: X781_18660.
4) CTP <=> CDP. ATP + CDP <=> ADP + CTP (R00570, EC 2.7.4.6). Catalysed by nucleoside-diphosphate kinase: X781_8640.

ADP-LDmanHep biosynthesis, sedoheptulose-7P => ADP-LDmanHep (module M00064, complete in this genome):
1) Sedoheptulose 7-phosphate <=> D-glycero-beta-D-manno-Heptose 7-phosphate (R05645, EC 5.3.1.28). Catalysed by D-sedoheptulose 7-phosphate isomerase: X781_10760.
2) D-glycero-beta-D-manno-Heptose 7-phosphate <=> D-glycero-beta-D-manno-Heptose 1,7-bisphosphate. ATP + D-glycero-beta-D-manno-Heptose 7-phosphate <=> ADP + D-glycero-beta-D-manno-Heptose 1,7-bisphosphate (R05646, EC 2.7.1.167). Catalysed by D-beta-D-heptose 7-phosphate kinase / D-beta-D-heptose 1-phosphate adenosyltransferase: X781_15020.
3) D-glycero-beta-D-manno-Heptose 1,7-bisphosphate <=> D-glycero-beta-D-manno-Heptose 1-phosphate. D-glycero-beta-D-manno-Heptose 1,7-bisphosphate + H2O <=> D-glycero-beta-D-manno-Heptose 1-phosphate + Orthophosphate (R05647, EC 3.1.3.82). Catalysed by D-glycero-D-manno-heptose 1,7-bisphosphate phosphatase: X781_14890.
4) D-glycero-beta-D-manno-Heptose 1-phosphate <=> ADP-D-glycero-beta-D-manno-heptose. ATP + D-glycero-beta-D-manno-Heptose 1-phosphate <=> Diphosphate + ADP-D-glycero-beta-D-manno-heptose (R05644, EC 2.7.7.70). Catalysed by D-beta-D-heptose 7-phosphate kinase / D-beta-D-heptose 1-phosphate adenosyltransferase: X781_15020.
5) ADP-D-glycero-beta-D-manno-heptose <=> ADP-L-glycero-beta-D-manno-heptose (R05176, EC 5.1.3.20). Catalysed by ADP-L-glycero-D-manno-heptose 6-epimerase: X781_1860.

Coenzyme A biosynthesis, pantothenate => CoA (module M00120, complete in this genome):
1) Pantothenate <=> D-4'-Phosphopantothenate. ATP + Pantothenate <=> ADP + D-4'-Phosphopantothenate (R03018, EC 2.7.1.33). Catalysed by type I pantothenate kinase: X781_21810.
2) D-4'-Phosphopantothenate <=> (R)-4'-Phosphopantothenoyl-L-cysteine. CTP + D-4'-Phosphopantothenate + L-Cysteine <=> CMP + Diphosphate + (R)-4'-Phosphopantothenoyl-L-cysteine (R04231, EC 6.3.2.5). Catalysed by phosphopantothenoylcysteine decarboxylase / phosphopantothenate---cysteine ligase: X781_21480.
3) (R)-4'-Phosphopantothenoyl-L-cysteine <=> Pantetheine 4'-phosphate. (R)-4'-Phosphopantothenoyl-L-cysteine <=> Pantetheine 4'-phosphate + CO2 (R03269, EC 4.1.1.36). Catalysed by phosphopantothenoylcysteine decarboxylase / phosphopantothenate---cysteine ligase: X781_21480.
4) Pantetheine 4'-phosphate <=> Dephospho-CoA. ATP + Pantetheine 4'-phosphate <=> Diphosphate + Dephospho-CoA (R03035, EC 2.7.7.3). Catalysed by pantetheine-phosphate adenylyltransferase: X781_7250.
5) Dephospho-CoA <=> CoA. ATP + Dephospho-CoA <=> ADP + CoA (R00130, EC 2.7.1.24). Catalysed by dephospho-CoA kinase: X781_14470.

Ascorbate degradation, ascorbate => D-xylulose-5P (module M00550, complete in this genome):
1) Ascorbate <=> L-Ascorbate 6-phosphate. Protein N(pi)-phospho-L-histidine + Ascorbate <=> Protein histidine + L-Ascorbate 6-phosphate (R07671, EC 2.7.1.194). Catalysed by ascorbate PTS system EIIA or EIIAB component: X781_1220; ascorbate PTS system EIIB component: X781_1200, X781_1920; ascorbate PTS system EIIC component: X781_1910.
2) L-Ascorbate 6-phosphate <=> 3-Dehydro-L-gulonate 6-phosphate. L-Ascorbate 6-phosphate + H2O <=> 3-Dehydro-L-gulonate 6-phosphate (R07677, EC 3.1.1.-). Catalysed by L-ascorbate 6-phosphate lactonase: X781_1190.
